Thiamine metabolism - Burkholderia pseudomallei MSHR305
KEGG pathway bpse00730
Organism: Burkholderia pseudomallei MSHR305 (Prokaryotes > Bacteria > Betaproteobacteria > Burkholderia)
Genes are placed on KEGG's reference pathway by orthology. The organism may not use every step.
Class: Metabolism > Metabolism of cofactors and vitamins

[Thiamine salvage pathway, HMP/HET => TMP (module M00899, complete in this genome)]
(1) 5-(2-Hydroxyethyl)-4-methylthiazole => 4-Methyl-5-(2-phosphooxyethyl)thiazole. ATP + 5-(2-Hydroxyethyl)-4-methylthiazole <=> ADP + 4-Methyl-5-(2-phosphooxyethyl)thiazole (R04448, EC 2.7.1.50). Catalysed by hydroxyethylthiazole kinase: BDL_4422.
(2) New starting compound: 4-Amino-5-hydroxymethyl-2-methylpyrimidine => 4-Amino-2-methyl-5-(phosphooxymethyl)pyrimidine. ATP + 4-Amino-5-hydroxymethyl-2-methylpyrimidine <=> ADP + 4-Amino-2-methyl-5-(phosphooxymethyl)pyrimidine (R03471, EC 2.7.1.49). Catalysed by hydroxymethylpyrimidine/phosphomethylpyrimidine kinase: BDL_2750, thiD (BDL_3367), thiD (BDL_4390).
(3) 4-Amino-2-methyl-5-(phosphooxymethyl)pyrimidine => 4-Amino-5-hydroxymethyl-2-methylpyrimidine diphosphate. ATP + 4-Amino-2-methyl-5-(phosphooxymethyl)pyrimidine <=> ADP + 4-Amino-5-hydroxymethyl-2-methylpyrimidine diphosphate (R04509, EC 2.7.4.7). Catalysed by hydroxymethylpyrimidine/phosphomethylpyrimidine kinase: BDL_2750, thiD.
(4) 4-Amino-5-hydroxymethyl-2-methylpyrimidine diphosphate + 4-Methyl-5-(2-phosphooxyethyl)thiazole => Thiamin monophosphate. 4-Amino-5-hydroxymethyl-2-methylpyrimidine diphosphate + 4-Methyl-5-(2-phosphooxyethyl)thiazole <=> Diphosphate + Thiamin monophosphate (R03223, EC 2.5.1.3). Catalysed by thiamine-phosphate pyrophosphorylase: thiE (BDL_2247).

[Thiamine biosynthesis, prokaryotes, AIR (+ DXP/glycine) => TMP/TPP (module M00895, partly present)]
(1) Sulfur-carrier protein => Adenylyl-[sulfur-carrier protein]. Reaction R07459. No gene is listed for this step.
(2) Adenylyl-[sulfur-carrier protein] => Thiocarboxy-[sulfur-carrier protein]. Reaction R07461. No gene is listed for this step.
(3) New starting compound: Glycine => Iminoglycine. Glycine + Oxygen <=> Iminoglycine + Hydrogen peroxide (R07463, EC 1.4.3.19). Catalysed by glycine oxidase: BDL_2244.
(4) 1-Deoxy-D-xylulose 5-phosphate + Iminoglycine + Thiocarboxy-[sulfur-carrier protein] => 2-[(2R,5Z)-2-Carboxy-4-methylthiazol-5(2H)-ylidene]ethyl phosphate. 1-Deoxy-D-xylulose 5-phosphate + Iminoglycine + Thiocarboxy-[sulfur-carrier protein] <=> 2-[(2R,5Z)-2-Carboxy-4-methylthiazol-5(2H)-ylidene]ethyl phosphate + Sulfur-carrier protein + 2 H2O (R10247, EC 2.8.1.10). Catalysed by thiazole synthase: BDL_2246.
(5) 2-[(2R,5Z)-2-Carboxy-4-methylthiazol-5(2H)-ylidene]ethyl phosphate => 2-(2-Carboxy-4-methylthiazol-5-yl)ethyl phosphate. Reaction R09977. No gene is listed for this step.
(6) New starting compound: Aminoimidazole ribotide => 4-Amino-2-methyl-5-(phosphooxymethyl)pyrimidine. Aminoimidazole ribotide + S-Adenosyl-L-methionine <=> 4-Amino-2-methyl-5-(phosphooxymethyl)pyrimidine + 5'-Deoxyadenosine + L-Methionine + Formate + CO (R03472, EC 4.1.99.17). Catalysed by phosphomethylpyrimidine synthase: thiC (BDL_732).
(7) 4-Amino-2-methyl-5-(phosphooxymethyl)pyrimidine => 4-Amino-5-hydroxymethyl-2-methylpyrimidine diphosphate. Reaction R04509 (BDL_2750, thiD), as in step 3 of module M00899.
(8) 4-Amino-5-hydroxymethyl-2-methylpyrimidine diphosphate + 2-(2-Carboxy-4-methylthiazol-5-yl)ethyl phosphate => Thiamin monophosphate. 4-Amino-5-hydroxymethyl-2-methylpyrimidine diphosphate + 2-(2-Carboxy-4-methylthiazol-5-yl)ethyl phosphate <=> Thiamin monophosphate + Diphosphate + CO2 (R10712, EC 2.5.1.3). Catalysed by thiamine-phosphate pyrophosphorylase: thiE.
(9) Thiamin monophosphate => Thiamin diphosphate. ATP + Thiamin monophosphate <=> ADP + Thiamin diphosphate (R00617, EC 2.7.4.16). Catalysed by thiamine-monophosphate kinase: thiL (BDL_2480).

[Further reactions]
* Thiamin monophosphate => Thiamine. Thiamin monophosphate + H2O <=> Thiamine + Orthophosphate (R02135, EC 3.1.3.1, 3.1.3.100). Catalysed by alkaline phosphatase: BDL_1621, BDL_1622; ribosome biogenesis GTPase / thiamine phosphate phosphatase: rsgA (BDL_2953).
* Thiamin diphosphate => Thiamin monophosphate. Thiamin diphosphate + H2O <=> Thiamin monophosphate + Orthophosphate (R00615, EC 3.6.1.-). Catalysed by ribosome biogenesis GTPase / thiamine phosphate phosphatase: rsgA.
* Thiamin diphosphate => Thiamin triphosphate. Thiamin diphosphate + ADP <=> Thiamin triphosphate + AMP (R11319, EC 2.7.4.3). Catalysed by adenylate kinase: adk (BDL_1151).
* Thiamine => 5-(2-Hydroxyethyl)-4-methylthiazole. Thiamine + Pyridine <=> Heteropyrithiamine + 5-(2-Hydroxyethyl)-4-methylthiazole (R02863, EC 2.5.1.2). Catalysed by thiamine pyridinylase: BDL_4389.
* D-Glyceraldehyde 3-phosphate + Pyruvate => 1-Deoxy-D-xylulose 5-phosphate. Pyruvate + D-Glyceraldehyde 3-phosphate <=> 1-Deoxy-D-xylulose 5-phosphate + CO2 (R05636, EC 2.2.1.7). Catalysed by 1-deoxy-D-xylulose-5-phosphate synthase: dxs (BDL_5161).
* [Enzyme]-cysteine + L-Cysteine => [Enzyme]-S-sulfanylcysteine. [Enzyme]-cysteine + L-Cysteine <=> [Enzyme]-S-sulfanylcysteine + L-Alanine (R07460, EC 2.8.1.7). Catalysed by cysteine desulfurase: iscS (BDL_3200), BDL_5585.

[Compounds on the reference map, across all species]
NAD+; Pyridoxal phosphate; Pyruvate; Glycine; Thiamin diphosphate; L-Tyrosine; L-Cysteine; D-Glyceraldehyde 3-phosphate; Thiamine; Thiamin monophosphate; 4-Amino-5-hydroxymethyl-2-methylpyrimidine; Thiamine acetic acid; Thiamin triphosphate; Aminoimidazole ribotide; 5-(2-Hydroxyethyl)-4-methylthiazole; 4-Methyl-5-(2-phosphooxyethyl)thiazole; 4-Amino-2-methyl-5-(phosphooxymethyl)pyrimidine; 4-Amino-5-hydroxymethyl-2-methylpyrimidine diphosphate; Thiamine aldehyde; 1-Deoxy-D-xylulose 5-phosphate; Iminoglycine; Sulfur-carrier protein; [Enzyme]-cysteine; [Enzyme]-S-sulfanylcysteine; Adenylyl-[sulfur-carrier protein]; Thiocarboxy-[sulfur-carrier protein]; N-Formyl-4-amino-5-aminomethyl-2-methylpyrimidine; 2-[(2R,5Z)-2-Carboxy-4-methylthiazol-5(2H)-ylidene]ethyl phosphate; 2-(2-Carboxy-4-methylthiazol-5-yl)ethyl phosphate; 4-Amino-5-aminomethyl-2-methylpyrimidine; ADP-5-ethyl-4-methylthiazole-2-carboxylate

[Modules complete in this genome]
* Thiamine salvage pathway, HMP/HET => TMP (M00899)

[Related pathways]
* Glycolysis / Gluconeogenesis; Purine metabolism; Glycine, serine and threonine metabolism; Cysteine and methionine metabolism; Phenylalanine, tyrosine and tryptophan biosynthesis; Vitamin B6 metabolism
